Cardiolipin Biosynthesis CL(a-13:0/i-14:0/i-21:0/i-24:0)[rac] (SMP0500336)

Organism: Mus musculus
Category: Metabolite Pathway / Metabolic

Summary:
Cardiolipin (CL) is an important component of the inner mitochondrial membrane where it constitutes about 20% of the total lipid composition. It is essential for the optimal function of numerous enzymes that are involved in mitochondrial energy metabolism (Wikipedia). Cardiolipin biosynthesis occurs mainly in the mitochondria, but there also exists an alternative synthesis route for CDP-diacylglycerol that takes place in the endoplasmic reticulum. This second route may supplement this pathway. All membrane-localized enzymes are coloured dark green in the image. First, dihydroxyacetone phosphate (or glycerone phosphate) from glycolysis is used by the cytosolic enzyme glycerol-3-phosphate dehydrogenase [NAD(+)] to synthesize sn-glycerol 3-phosphate. Second, the mitochondrial outer membrane enzyme glycerol-3-phosphate acyltransferase esterifies an acyl-group to the sn-1 position of sn-glycerol 3-phosphate to form 1-acyl-sn-glycerol 3-phosphate (lysophosphatidic acid or LPA). Third, the enzyme 1-acyl-sn-glycerol-3-phosphate acyltransferase converts LPA into phosphatidic acid (PA or 1,2-diacyl-sn-glycerol 3-phosphate) by esterifying an acyl-group to the sn-2 position of the glycerol backbone. PA is then transferred to the inner mitochondrial membrane to continue cardiolipin synthesis. Fourth, magnesium-dependent phosphatidate cytidylyltransferase catalyzes the conversion of PA into CDP-diacylglycerol. Fifth, CDP-diacylglycerol--glycerol-3-phosphate 3-phosphatidyltransferase synthesizes phosphatidylglycerophosphate (PGP). Sixth, phosphatidylglycerophosphatase and protein-tyrosine phosphatase dephosphorylates PGP to form phosphatidylglycerol (PG). Last, cardiolipin synthase catalyzes the synthesis of cardiolipin by transferring a phosphatidyl group from a second CDP-diacylglycerol to PG. It requires a divalent metal cation cofactor.

Proteins:
Glycerol-3-phosphate dehydrogenase [NAD(+)], cytoplasmic (Gpd1, P13707); Glycerol-3-phosphate dehydrogenase [NAD(+)], cytoplasmic (Gpd1, Q5DTS5); 1-Acyl-sn-glycerol-3-phosphate acyltransferase epsilon (Agpat5, Q9D1E8); 1-acyl-sn-glycerol-3-phosphate acyltransferase epsilon (Agpat5, Q8CGN6); Phosphatidate cytidylyltransferase 2 (Cds2, Q99L43); Phosphatidate cytidylyltransferase 2 (Cds2, Q6NSU1); CDP-diacylglycerol--glycerol-3-phosphate 3-phosphatidyltransferase, mitochondrial (Pgs1, Q8BHF7); CDP-diacylglycerol--glycerol-3-phosphate 3-phosphatidyltransferase, mitochondrial (Pgs1, Q8R4R7); Phosphatidylglycerophosphatase and protein-tyrosine phosphatase 1 (Ptpmt1, Q66GT5); Phosphatidylglycerophosphatase and protein-tyrosine phosphatase 1 (Ptpmt1, Q9D622); Glycerol-3-phosphate acyltransferase; Cardiolipin synthase

Genes in the diagram:
Gpam, Crls1

Metabolites:
Anteisotridecanoyl-CoA; CDP-DG(a-13:0/i-14:0); CDP-DG(i-21:0/i-24:0); Coenzyme A; Cytidine monophosphate; Cytidine triphosphate; Dihydroxyacetone phosphate; Glycerol 3-phosphate; Hydrogen Ion; Isotetradecanoyl-CoA; LysoPA(a-13:0/0:0); NAD; NADH; PA(a-13:0/i-14:0); PG(16:0/16:0); PGP(a-13:0/i-14:0); Phosphate; Pyrophosphate; Water

Reactions among these elements:
1. Dihydroxyacetone phosphate + NADH => Glycerol 3-phosphate + NAD; catalyst: Glycerol-3-phosphate dehydrogenase [NAD(+)], cytoplasmic (Gpd1)
2. Anteisotridecanoyl-CoA + Glycerol 3-phosphate => Coenzyme A + LysoPA(a-13:0/0:0); catalyst: Glycerol-3-phosphate acyltransferase
3. LysoPA(a-13:0/0:0) + Isotetradecanoyl-CoA => PA(a-13:0/i-14:0) + Coenzyme A; catalyst: 1-Acyl-sn-glycerol-3-phosphate acyltransferase epsilon
4. Cytidine triphosphate + PA(a-13:0/i-14:0) => Pyrophosphate + CDP-DG(a-13:0/i-14:0); catalyst: Phosphatidate cytidylyltransferase 2
5. CDP-DG(a-13:0/i-14:0) + Glycerol 3-phosphate => PGP(a-13:0/i-14:0) + Cytidine monophosphate; catalyst: CDP-diacylglycerol--glycerol-3-phosphate 3-phosphatidyltransferase, mitochondrial

References:
PMID 3027100, PMID 3755721, PMID 3015943, PMID 1721057, PMID 16682971, PMID 16141072